Gut microbiome atlas model msp_0338: Reactions with no subsystem (part 1 of 3)
Organism: Fusobacterium mortiferum (metagenomic species pangenome msp_0338)
441 reactions.

reaction | equation | compartment | EC | gene rule | PMID
rxn00066: NADH:hydrogen-peroxide oxidoreductase | NADH + H2O2 + H+ => 2 H2O + NAD | cytosol | 1.11.1.1 | - | -
rxn00067: CoA:NAD+ oxidoreductase | NADH + H+ + CoA-disulfide => NAD + 2 CoA | cytosol | 1.8.1.14 | - | -
rxn00106: Triphosphate phosphohydrolase | Phosphate + PPi => H2O + Triphosphate | cytosol | 3.6.1.25, 3.6.1.1 | - | -
rxn00104: ATP:polyphosphate phosphotransferase | ADP + H+ + Triphosphate => ATP + PPi | cytosol | 2.7.4.1 | - | -
rxn10052: adenylate kinase (Inorganic triphosphate) | AMP + H+ + Triphosphate <=> ADP + PPi | cytosol | 2.7.4.3 | - | -
rxn00142: S-Adenosyl-L-homocysteine aminohydrolase | NH3 + S-Inosyl-L-homocysteine => H2O + S-Adenosyl-homocysteine + H+ | cytosol | 3.5.4.28 | - | -
rxn02776: S-Adenosyl-L-methionine:uroporphyrin-III C-methyltransferase | 2 S-Adenosyl-L-methionine + 2 H+ + Uroporphyrin III <=> 2 S-Adenosyl-homocysteine + Sirohydrochlorin | cytosol | 2.1.1.107 | - | -
rxn04046: S-adenosyl-L-methionine:cobalt-factor-II C20-methyltransferase | S-Adenosyl-L-methionine + Cobalt-precorrin 2 <=> S-Adenosyl-homocysteine + H+ + Cobalt-precorrin 3 | cytosol | 2.1.1.151 | - | -
rxn04051: precorrin-6Y C5,15-methyltransferase (decarboxylating) | 2 S-Adenosyl-L-methionine + Cobalt-precorrin 6B <=> CO2 + 2 S-Adenosyl-homocysteine + H+ + Cobalt-precorrin 8 | cytosol | 2.1.1.132 | - | -
rxn09557: uroporphyrinogen methyltransferase | 2 S-Adenosyl-L-methionine + UroporphyrinogenIII <=> 2 S-Adenosyl-homocysteine + 4 H+ + Sirohydrochlorin | cytosol | 2.1.1.107 | - | -
rxn14328: S-adenosyl-L-methionine:dTDP-3-amino-3,4,6-trideoxy-D-glucoseN-methyltransferase (dTDP-D-desosamine-forming) | 2 S-Adenosyl-L-methionine + dTDP-3-amino-3,4,6-trideoxy-D-glucose <=> 2 S-Adenosyl-homocysteine + dTDP-alpha-D-desosamine | cytosol | 2.1.1.- | - | -
rxn12221: sirohydrochlorin ferrochelatase | Fe2+ + Sirohydrochlorin <=> 2 H+ + Siroheme | cytosol | - | - | -
Biomass_Bacteria | 54.613 H2O + 59.98 ATP + 0.001787 NAD + 4.5e-05 NADH + 0.000335 NADPH + 0.000112 NADP + 0.000168 CoA + 0.01128 NH3 + 0.000223 FAD + 0.000223 Pyridoxal phosphate + 0.000223 S-Adenosyl-L-methionine + 0.000279 Acetyl-CoA + 0.2557 L-Glutamate + 0.000223 Heme + 0.003008 Mn2+ + 0.5953 Glycine + 0.003008 Zn2+ + 0.4991 L-Alanine + 0.2091 GTP + 0.3334 L-Lysine + 0.2342 L-Aspartate + 0.000223 GSH + 0.00376 Sulfate + 0.2874 L-Arginine + 0.1298 CTP + 0.2557 L-Glutamine + 0.2097 L-Serine + 0.000223 TPP + 0.003008 Cu2+ + 0.1493 L-Methionine + 0.1401 UTP + 0.004512 Ca2+ + 0.05523 L-Tryptophan + 0.18 L-Phenylalanine + 0.134 L-Tyrosine + 3.1e-05 Malonyl-CoA + 9.8e-05 Succinyl-CoA + 0.08899 L-Cysteine + 0.000223 Tetrahydrofolate + 0.004512 Cl- + 0.4378 L-Leucine + 0.02481 dATP + 0.03327 Putrescine + 0.0921 L-Histidine + 0.000223 5-10-Methylenetetrahydrofolate + 0.2148 L-Proline + 0.2342 L-Asparagine + 0.003008 Co2+ + 0.4119 L-Valine + 0.2465 L-Threonine + 0.000223 10-Formyltetrahydrofolate + 0.000223 Chorismate + 0.000223 Riboflavin + 0.02561 dGTP + 0.007519 Mg + 0.006744 Spermidine + 0.2823 L-Isoleucine + 0.000223 5-Methyltetrahydrofolate + 0.02561 dCTP + 0.02481 TTP + 0.000223 Siroheme + 5.5e-05 Bactoprenyl diphosphate + 0.006767 Fe2+ + 0.006767 fe3 + 0.001345 two linked disacharide tripeptide murein units (uncrosslinked, middle of chain) + 0.000605 two disacharide linked murein units, tripeptide crosslinked tetrapeptide (A2pm->D-ala) (middle of chain) + 0.005381 two linked disacharide tetrapeptide murein units (uncrosslinked, middle of chain) + 0.005448 two disacharide linked murein units, tetrapeptide corsslinked tetrapeptide (A2pm->D-ala) (middle of chain) + 0.000673 three disacharide linked murein units (tetrapeptide crosslinked tetrapeptide (A2pm->D-ala) & tetrapeptide corsslinked tetrapeptide (A2pm->D-ala)) (middle of chain) => 59.81 ADP + 58.8062 Phosphate + 0.7498 PPi + 59.81 H+ + Biomass | cytosol | - | - | -
rxn00144: 2,3-Diaminopropionate ammonia-lyase | H2O + H+ + 2,3-Diaminopropionate => 2 NH3 + Pyruvate | cytosol | 4.3.1.15 | - | -
rxn00950: Cystathionine L-homocysteine-lyase (deaminating) | H2O + Cystathionine <=> NH3 + Pyruvate + Homocysteine | cytosol | 4.4.1.8 | - | -
rxn02185: 2-Acetolactate pyruvate-lyase (carboxylating) | TPP + ALCTT <=> Pyruvate + 2-Hydroxyethyl-ThPP | cytosol | 2.2.1.6 | - | -
rxn05938 | CoA + Pyruvate + Oxidizedferredoxin => CO2 + Acetyl-CoA + H+ + Reducedferredoxin | cytosol | 1.2.7.1 | - | -
rxn00972: Acetyl-CoA:citrate CoA-transferase | Acetyl-CoA + Citrate <=> Acetate + (3S)-Citryl-CoA | cytosol | 2.8.3.10 | - | -
rxn03382: O-Acetylhomoserine succinate-lyase (adding cysteine) | Selenocysteine + O-Acetylhomoserine <=> Acetate + H+ + Selenocystathionine | cytosol | 2.5.1.48 | - | -
rxn05833: Acyl-CoA:acetate CoA-transferase | Acetate + Acyl-CoA <=> Acetyl-CoA + Alkanate | cytosol | 2.8.3.8 | - | -
rxn01133: Acetyl-CoA:maltose O-acetyltransferase | Acetyl-CoA + Maltose => CoA + Acetyl-maltose | cytosol | 2.3.1.79 | - | -
rxn01379: Acetyl-CoA:kanamycin-B N6'-acetyltransferase | Acetyl-CoA + Bekanamycin => CoA + H+ + N6'-Acetylkanamycin-B | cytosol | 2.3.1.82 | - | -
rxn02199: Acetyl-CoA:chloramphenicol O3-acetyltransferase | Acetyl-CoA + Chloramphenicol => CoA + Chloramphenicol 3-acetate | cytosol | 2.3.1.28 | - | -
rxn06190: Acyl-CoA:beta-D-galactoside 6-acetyltransferase | Acetyl-CoA + beta-D-Galactoside => CoA + 6-Acetyl-beta-D-galactoside | cytosol | 2.3.1.18 | - | -
rxn06673: Acetyl-CoA:carbon-dioxide ligase (ADP-forming) | Acetyl-CoA + Carboxybiotin-carboxyl-carrier protein => Malonyl-CoA + Holo-[carboxylase] | cytosol | 6.4.1.2 | - | -
rxn06672: biotin-carboxyl-carrier-protein:carbon-dioxide ligase (ADP-forming) | ATP + H2CO3 + Holo-[carboxylase] <=> ADP + Phosphate + H+ + Carboxybiotin-carboxyl-carrier protein | cytosol | 6.3.4.14 | - | -
rxn08607: D-glucose O-acetyltransferase | Acetyl-CoA + D-Glucose => CoA + 6-Acetyl-D-glucose | cytosol | 2.3.1.79 | - | -
rxn08733: Acetyl-CoA:hexanoate-CoA transferase | Acetyl-CoA + Hexanoate <=> Acetate + Hexanoyl-CoA | cytosol | 2.8.3.8 | - | -
rxn06694: Acetate:citrate-(pro-3S)-lyase(thiol-form) ligase (AMP-forming) | ATP + Acetate + H+ + Citrate (pro-3S)-lyase (thiol form) <=> PPi + AMP + Citrate (pro-3S)-lyase (acetyl form) | cytosol | 6.2.1.22 | - | -
rxn09265: Spermidine acetyltransferase (N8) | Acetyl-CoA + Spermidine => CoA + H+ + N8-Acetylspermidine | cytosol | 2.3.1.57 | - | -
rxn09949: Spermidine acetyltransferase (spermine) | 2 Acetyl-CoA + Spermine => 2 CoA + 2 H+ + N1,N12-Diacetylspermine | cytosol | 2.3.1.57 | - | -
rxn11984: Acetyl-CoA:histone acetyltransferase | Acetyl-CoA + Histone-L-lysine => CoA + Acetylhistone | cytosol | 2.3.1.48 | - | -
rxn14279: acetyl-CoA:phosphinothricin N-acetyltransferase | Acetyl-CoA + Phosphinothricin <=> CoA + N-Acetylphinothricin | cytosol | 2.3.1.183 | - | -
rxn03374: Selenocystathionine Lysteine-lyase (deaminating) | H2O + Selenocystathionine <=> NH3 + 2-Oxobutyrate + Selenocysteine | cytosol | 4.4.1.1 | - | -
rxn03194: (S)-2-Aceto-2-hydroxybutanoate pyruvate-lyase (carboxylating) | 2-Oxobutyrate + 2-Hydroxyethyl-ThPP => TPP + 2-Aceto-2-hydroxybutanoate | cytosol | 2.2.1.6 | - | -
rxn04676: D-xylulose-5-phosphate:thiamin diphosphate | TPP + D-Xylulose5-phosphate <=> Glyceraldehyde3-phosphate + 2-(1,2-Dihydroxyethyl)-TPP | cytosol | 2.2.1.1, 2.2.1.3 | - | -
rxn04678: D-Sedoheptulose-7-phosphate:thiamin diphosphate | TPP + Sedoheptulose7-phosphate <=> ribose-5-phosphate + 2-(1,2-Dihydroxyethyl)-TPP | cytosol | 2.2.1.1 | - | -
rxn09632: thiamin diphosphatase, extracellular | 2 H2O + TPP => 2 Phosphate + 2 H+ + Thiamin | cytosol | 3.1.3.2 | - | -
rxn05940: 2-oxobutanoate:ferredoxin 2-oxidoreductase (CoA-propionylating) | CoA + 2-Oxobutyrate + Oxidizedferredoxin <=> CO2 + H+ + Propionyl-CoA + Reducedferredoxin | cytosol | 1.2.7.1, 1.2.7.2 | - | -
rxn05939: 2-oxoglutarate synthase (rev) | CO2 + H+ + Succinyl-CoA + Reducedferredoxin <=> CoA + 2-Oxoglutarate + Oxidizedferredoxin | cytosol | 1.2.7.3 | - | -
rxn02339: 4-Hydroxy-L-glutamate:2-oxoglutarate aminotransferase | 2-Oxoglutarate + 4-Hydroxy-L-glutamate <=> L-Glutamate + 4-Hydroxy-2-oxoglutarate | cytosol | 2.6.1.23, 2.6.1.1 | - | -
rxn01210: 10-Formyltetrahydrofolate:L-glutamate ligase (ADP-forming) | ATP + L-Glutamate + 10-Formyltetrahydrofolate => ADP + Phosphate + H+ + 10-Formyl-THF-L-glutamate | cytosol | 6.3.2.12, 6.3.2.17 | - | -
rxn06882: 10-Formyltetrahydrofolyl L-glutamate:L-glutamate gamma-ligase | ATP + L-Glutamate + 10-Formyl-THF-L-glutamate => ADP + Phosphate + H+ + 10-Formyl-THF-polyglutamate | cytosol | 6.3.2.17 | - | -
rxn02236: Aromatic-amino-acid:2-oxoglutarate aminotransferase | L-Glutamate + Aromatic oxo acid => 2-Oxoglutarate + 3 H+ + Aromatic amino acid | cytosol | 2.6.1.57 | - | -
rxn11732 | NADH + 2-Oxoglutarate + H+ => NAD + 2-Hydroxyglutarate | cytosol | 1.1.1.95 | - | -
rxn05759: Reduced ferredoxin:H+ oxidoreductase | 2 Oxidizedferredoxin + H2 => 2 H+ + 2 Reducedferredoxin | cytosol | 1.12.7.2 | - | -
rxn07193: 3-(indol-3-yl)pyruvate:ferredoxin oxidoreductase | CO2 + H+ + S-2-(Indol-3-yl)acetyl-CoA + Reducedferredoxin => CoA + Indolepyruvate + Oxidizedferredoxin | cytosol | 1.2.7.8 | - | -
rxn06200: Phosphoenolpyruvate:protein-L-histidine N-pros-phosphotransferase | Pyruvate + H+ + Protein N-pros-phosphohistidine => Phosphoenolpyruvate + Protein histidine | cytosol | 2.7.3.9 | - | -
rxn00411: CTP:pyruvate O2-phosphotransferase | Phosphoenolpyruvate + CDP => Pyruvate + CTP | cytosol | 2.7.1.40 | - | -
rxn10951: PDH2 | CoA + Pyruvate + FMN + H+ => CO2 + Acetyl-CoA + FMNH2 | cytosol | 1.2.7.1 | - | -
rxn11007: TMDSf | 5-10-Methylenetetrahydrofolate + dUMP + FMNH2 <=> FMN + Tetrahydrofolate + dTMP | cytosol | 2.1.1.45 | - | -
rxn00685: 5,6,7,8-Tetrahydrofolate:NAD+ oxidoreductase | NAD + Tetrahydrofolate => NADH + 3 H+ + Folate | cytosol | 1.5.1.3 | - | -
rxn00687: 5,6,7,8-Tetrahydrofolate:NADP+ oxidoreductase | NADP + Tetrahydrofolate => NADPH + 3 H+ + Folate | cytosol | 1.5.1.3 | - | -
rxn90004 | Pyruvate + dCTP <=> Phosphoenolpyruvate + dCDP | cytosol | 2.7.1.40 | - | -
rxn00460: UTP:pyruvate O2-phosphotransferase | UDP + Phosphoenolpyruvate => Pyruvate + UTP | cytosol | 2.7.1.40 | - | -
rxn90005 | Pyruvate + TTP <=> Phosphoenolpyruvate + dTDP | cytosol | 2.7.1.40 | - | -
rxn00517: ITP:pyruvate O2-phosphotransferase | Phosphoenolpyruvate + IDP => Pyruvate + ITP | cytosol | 2.7.1.40 | - | -
rxn00557: ITP:D-fructose-6-phosphate 1-phosphotransferase | ITP + D-fructose-6-phosphate => IDP + D-fructose-1,6-bisphosphate | cytosol | 2.7.1.11 | - | -
rxn08067: adentylate kinase (ITP) | AMP + ITP <=> ADP + IDP | cytosol | 2.7.4.3 | - | -
rxn01348: ITP:Sedoheptulose 7-phosphate 1-phosphotransferase | ITP + Sedoheptulose7-phosphate => IDP + Sedoheptulose 1,7-bisphosphate | cytosol | 2.7.1.11 | - | -
rxn00556: UTP:D-fructose-6-phosphate 1-phosphotransferase | UTP + D-fructose-6-phosphate => UDP + D-fructose-1,6-bisphosphate | cytosol | 2.7.1.11 | - | -
rxn01347: UTP:Sedoheptulose 7-phosphate 1-phosphotransferase | UTP + Sedoheptulose7-phosphate => UDP + Sedoheptulose 1,7-bisphosphate | cytosol | 2.7.1.11 | - | -
rxn09486: UDP-N-acetylglucosamine diphosphorylase | UTP + N-Acetyl-D-glucosamine1-phosphate <=> PPi + UDP-N-acetyl-D-galactosamine | cytosol | 2.7.7.23 | - | -
rxn06741: UDP-N-acetyl-D-galactosamine:D-glucuronyl-N-acetyl-1,3-beta-D- | UDP-N-acetyl-D-galactosamine + D-Glucuronyl-N-acetyl-1,3-beta-D-galactosaminylproteoglycan <=> UDP + N-Acetyl-beta-D-galactosaminyl-1,4-beta-D-glucuronyl-N-acetyl-1,3- beta-D-galactosaminylproteoglycan | cytosol | 2.4.1.175 | - | -
rxn09340: UDP-N-acetyl-D-galactosamine pyrophosphohydrolase (periplasm) | H2O + UDP-N-acetyl-D-galactosamine => UMP + N-Acetyl-D-galactosamine 1-phosphate | cytosol | 3.6.1.45 | - | -
rxn03902: UDPMurAc(oyl-L-Ala-D-gamma-Glu-L-Lys-D-Ala-D-Ala):undecaprenyl- | Undecaprenylphosphate + UDP-N-acetylmuramoyl-L-alanyl-D-glutamyl-L-lysyl-D-alanyl-D-alanine <=> UMP + N-acetylmuramoyl-L-alanyl-D-glutamyl-L-lysyl-D-alanyl-D-alanine-diphosphoundecaprenol | cytosol | 2.7.8.13 | - | -
rxn03405: UDP-N-acetylglucosamine-N-acetylmuramyl-(pentapeptide)pyrophosphoryl-undecaprenol N-acetylglucosamine transferase | UDP-N-acetylglucosamine + N-acetylmuramoyl-L-alanyl-D-glutamyl-L-lysyl-D-alanyl-D-alanine-diphosphoundecaprenol <=> UDP + Undecaprenyl-diphospho-N-acetylmuramoyl-(N-acetylglucosamine)-L-alanyl-D-glutamyl-L-lysyl-D-alanyl-D-alanine | cytosol | 2.4.1.227 | - | -
rxn03406: Undecaprenyl-diphospho-N-acetylmuramoyl-(N-acetylglucosamine)- | ATP + NH3 + Undecaprenyl-diphospho-N-acetylmuramoyl-(N-acetylglucosamine)-L-alanyl-D-glutamyl-L-lysyl-D-alanyl-D-alanine => ADP + Phosphate + H+ + Undecaprenyl-diphospho-N-acetylmuramoyl-(N-acetylglucosamine)-L-alanyl-D-glutaminyl-L-lysyl-D-alanyl-D-alanine | cytosol | 6.3.1.2 | - | -
rxn08035: N-acetyl-D-galactosamine 1-phosphatase (periplasm) | H2O + N-Acetyl-D-galactosamine 1-phosphate => Phosphate + H+ + N-Acetyl-D-chondrosamine | cytosol | 3.1.3.10 | - | -
rxn00554: CTP:D-fructose-6-phosphate 1-phosphotransferase | CTP + D-fructose-6-phosphate => CDP + D-fructose-1,6-bisphosphate | cytosol | 2.7.1.11 | - | -
rxn01346: CTP:Sedoheptulose 7-phosphate 1-phosphotransferase | CTP + Sedoheptulose7-phosphate => CDP + Sedoheptulose 1,7-bisphosphate | cytosol | 2.7.1.11 | - | -
rxn01892: CTP:N-acylneuraminate cytidylyltransferase | CTP + N-Acylneuraminate => PPi + CMP-N-acylneuraminate | cytosol | 2.7.7.43 | - | -
rxn08306: CDP-diacylglycerol synthetase (n-C12:0) | CTP + 1,2-didodecanoyl-sn-glycerol 3-phosphate <=> PPi + CDP-1,2-didodecanoylglycerol | cytosol | 2.7.7.41 | - | -
rxn09108: Phosphatidylglycerol synthase (n-C12:0) | Glycerol-3-phosphate + CDP-1,2-didodecanoylglycerol <=> CMP + Phosphatidylglycerophosphate didodecanoyl | cytosol | 2.7.8.5 | - | -
rxn09101: phosphatidylglycerol phosphate phosphatase (n-C14:0) | H2O + Phosphatidylglycerophosphate didodecanoyl => Phosphate + H+ + Phosphatidylglycerol didodecanoyl | cytosol | 3.1.3.27 | - | -
rxn09205: Phosphatidylserine syntase (n-C12:0) | L-Serine + CDP-1,2-didodecanoylglycerol => CMP + H+ + phosphatidylserine didodecanoyl | cytosol | 2.7.8.8 | - | -
rxn09197: Phosphatidylserine decarboxylase (n-C12:0) | 2 H+ + phosphatidylserine didodecanoyl <=> CO2 + phosphatidylethanolamine didodecanoyl | cytosol | 4.1.1.65 | - | -
rxn08307: CDP-diacylglycerol synthetase (n-C14:0) | CTP + 1,2-ditetradecanoyl-sn-glycerol 3-phosphate <=> PPi + CDP-1,2-ditetradecanoylglycerol | cytosol | 2.7.7.41 | - | -
rxn09109: Phosphatidylglycerol synthase (n-C14:0) | Glycerol-3-phosphate + CDP-1,2-ditetradecanoylglycerol <=> CMP + Phosphatidylglycerophosphate ditetradecanoyl | cytosol | 2.7.8.5 | - | -
rxn09102: phosphatidylglycerol phosphate phosphatase (n-C14:0) | H2O + Phosphatidylglycerophosphate ditetradecanoyl => Phosphate + H+ + Phosphatidylglycerol ditetradecanoyl | cytosol | 3.1.3.27 | - | -
rxn09206: Phosphatidylserine syntase (n-C14:0) | L-Serine + CDP-1,2-ditetradecanoylglycerol => CMP + H+ + phosphatidylserine ditetradecanoyl | cytosol | 2.7.8.8 | - | -
rxn09198: Phosphatidylserine decarboxylase (n-C14:0) | 2 H+ + phosphatidylserine ditetradecanoyl <=> CO2 + phosphatidylethanolamine ditetradecanoyl | cytosol | 4.1.1.65 | - | -
rxn08308: CDP-diacylglycerol synthetase (n-C14:1) | CTP + 1,2-ditetradec-7-enoyl-sn-glycerol 3-phosphate <=> PPi + CDP-1,2-ditetradec-7-enoylglycerol | cytosol | 2.7.7.41 | - | -
rxn09110: Phosphatidylglycerol synthase (n-C14:1) | Glycerol-3-phosphate + CDP-1,2-ditetradec-7-enoylglycerol <=> CMP + Phosphatidylglycerophosphate ditetradec-7-enoyl | cytosol | 2.7.8.5 | - | -
rxn09103: phosphatidylglycerol phosphate phosphatase (n-C14:1) | H2O + Phosphatidylglycerophosphate ditetradec-7-enoyl => Phosphate + H+ + Phosphatidylglycerol ditetradec-7-enoyl | cytosol | 3.1.3.27 | - | -
rxn09207: Phosphatidylserine syntase (n-C14:1) | L-Serine + CDP-1,2-ditetradec-7-enoylglycerol => CMP + H+ + phosphatidylserine ditetradec-7-enoyl | cytosol | 2.7.8.8 | - | -
rxn09199: Phosphatidylserine decarboxylase (n-C14:1) | 2 H+ + phosphatidylserine ditetradec-7-enoyl <=> CO2 + phosphatidylethanolamine ditetradec-7-enoyl | cytosol | 4.1.1.65 | - | -
rxn08309: CDP-diacylglycerol synthetase (n-C16:0) | CTP + 1,2-dihexadecanoyl-sn-glycerol 3-phosphate <=> PPi + CDP-1,2-dihexadecanoylglycerol | cytosol | 2.7.7.41 | - | -
rxn09111: Phosphatidylglycerol synthase (n-C16:0) | Glycerol-3-phosphate + CDP-1,2-dihexadecanoylglycerol => CMP + Phosphatidylglycerophosphate dihexadecanoyl | cytosol | 2.7.8.5 | - | -
rxn09104: phosphatidylglycerol phosphate phosphatase (n-C16:0) | H2O + Phosphatidylglycerophosphate dihexadecanoyl => Phosphate + H+ + Phosphatidylglycerol dihexadecanoyl | cytosol | 3.1.3.27 | - | -
rxn09208: Phosphatidylserine syntase (n-C16:0) | L-Serine + CDP-1,2-dihexadecanoylglycerol => CMP + H+ + phosphatidylserine dihexadecanoyl | cytosol | 2.7.8.8 | - | -
rxn09200: Phosphatidylserine decarboxylase (n-C16:0) | 2 H+ + phosphatidylserine dihexadecanoyl <=> CO2 + phosphatidylethanolamine dihexadecanoyl | cytosol | 4.1.1.65 | - | -
rxn08310: CDP-diacylglycerol synthetase (n-C16:1) | CTP + 1,2-dihexadec-9-enoyl-sn-glycerol 3-phosphate <=> PPi + CDP-1,2-dihexadec-9-enoylglycerol | cytosol | 2.7.7.41 | - | -
rxn09112: Phosphatidylglycerol synthase (n-C16:1) | Glycerol-3-phosphate + CDP-1,2-dihexadec-9-enoylglycerol <=> CMP + Phosphatidylglycerophosphate dihexadec-9-enoyl | cytosol | 2.7.8.5 | - | -
rxn09105: phosphatidylglycerol phosphate phosphatase (n-C16:1) | H2O + Phosphatidylglycerophosphate dihexadec-9-enoyl => Phosphate + H+ + Phosphatidylglycerol dihexadec-9-enoyl | cytosol | 3.1.3.27 | - | -
rxn08207: cyclopropane fatty acid synthase (Phosphatidylglycerol, n-C16:0) | 2 S-Adenosyl-L-methionine + Phosphatidylglycerol dihexadec-9-enoyl => 2 S-Adenosyl-homocysteine + 2 H+ + cyclopropane phosphatidylglycerol dihexadec-9,10-cyclo-anoyl | cytosol | 2.1.1.79 | - | -
rxn09209: Phosphatidylserine syntase (n-C16:1) | L-Serine + CDP-1,2-dihexadec-9-enoylglycerol => CMP + H+ + phosphatidylserine dihexadec-9-enoyl | cytosol | 2.7.8.8 | - | -
rxn09201: Phosphatidylserine decarboxylase (n-C16:1) | 2 H+ + phosphatidylserine dihexadec-9-enoyl <=> CO2 + phosphatidylethanolamine dihexadec-9enoyl | cytosol | 4.1.1.65 | - | -
rxn08206: cyclopropane fatty acid synthase (Phosphatidylethanolamine, n-C16:0) | 2 S-Adenosyl-L-methionine + phosphatidylethanolamine dihexadec-9enoyl => 2 S-Adenosyl-homocysteine + 3 H+ + cyclopropane phosphatidylethanolamine dihexadec-9,10-cyclo-anoyl | cytosol | 2.1.1.79 | - | -
rxn08311: CDP-diacylglycerol synthetase (n-C18:0) | CTP + 1,2-dioctadecanoyl-sn-glycerol 3-phosphate <=> PPi + CDP-1,2-dioctadecanoylglycerol | cytosol | 2.7.7.41 | - | -
rxn09113: Phosphatidylglycerol synthase (n-C18:0) | Glycerol-3-phosphate + CDP-1,2-dioctadecanoylglycerol <=> CMP + Phosphatidylglycerophosphate dioctadecanoyl | cytosol | 2.7.8.5 | - | -
rxn09106: phosphatidylglycerol phosphate phosphatase (n-C18:0) | H2O + Phosphatidylglycerophosphate dioctadecanoyl => Phosphate + H+ + Phosphatidylglycerol dioctadecanoyl | cytosol | 3.1.3.27 | - | -
rxn09210: Phosphatidylserine syntase (n-C18:0) | L-Serine + CDP-1,2-dioctadecanoylglycerol => CMP + H+ + phosphatidylserine dioctadecanoyl | cytosol | 2.7.8.8 | - | -
rxn09202: Phosphatidylserine decarboxylase (n-C18:0) | 2 H+ + phosphatidylserine dioctadecanoyl <=> CO2 + phosphatidylethanolamine dioctadecanoyl | cytosol | 4.1.1.65 | - | -
rxn08312: CDP-diacylglycerol synthetase (n-C18:1) | CTP + 1,2-dioctadec-11-enoyl-sn-glycerol 3-phosphate <=> PPi + CDP-1,2-dioctadec-11-enoylglycerol | cytosol | 2.7.7.41 | - | -
rxn09114: Phosphatidylglycerol synthase (n-C18:1) | Glycerol-3-phosphate + CDP-1,2-dioctadec-11-enoylglycerol <=> CMP + Phosphatidylglycerophosphate dioctadec-11-enoyl | cytosol | 2.7.8.5 | - | -
rxn09107: phosphatidylglycerol phosphate phosphatase (n-C18:1) | H2O + Phosphatidylglycerophosphate dioctadec-11-enoyl => Phosphate + H+ + Phosphatidylglycerol dioctadec-11-enoyl | cytosol | 3.1.3.27 | - | -
rxn08209: cyclopropane fatty acid synthase (Phosphatidylglycerol, n-C18:0) | 2 S-Adenosyl-L-methionine + Phosphatidylglycerol dioctadec-11-enoyl => 2 S-Adenosyl-homocysteine + 2 H+ + cyclopropane phosphatidylglycerol dioctadec-11,12-cyclo-anoyl | cytosol | 2.1.1.79 | - | -
rxn09211: Phosphatidylserine syntase (n-C18:1) | L-Serine + CDP-1,2-dioctadec-11-enoylglycerol => CMP + H+ + phosphatidylserine dioctadec-11-enoyl | cytosol | 2.7.8.8 | - | -
rxn09203: Phosphatidylserine decarboxylase (n-C18:1) | 2 H+ + phosphatidylserine dioctadec-11-enoyl <=> CO2 + phosphatidylethanolamine dioctadec-11-enoyl | cytosol | 4.1.1.65 | - | -
rxn08208: cyclopropane fatty acid synthase (Phosphatidylethanolamine, n-C18:0) | 2 S-Adenosyl-L-methionine + phosphatidylethanolamine dioctadec-11-enoyl => 2 S-Adenosyl-homocysteine + 3 H+ + cyclopropane phosphatidylethanolamine dioctadec-11,12-cyclo-anoyl | cytosol | 2.1.1.79 | - | -
rxn09237: ribonucleoside-triphosphate reductase (CTP) (flavodoxin) | CTP + flavodoxin (reduced) <=> H2O + dCTP + flavodoxin (oxidized) | cytosol | - | - | -
rxn08519: flavodoxin reductase (NADPH) | NADPH + H+ + flavodoxin (oxidized) <=> NADP + flavodoxin (reduced) | cytosol | 1.18.1.2 | - | -
rxn09235: ribonucleoside-triphosphate reductase (ATP) (flavodoxin) | ATP + flavodoxin (reduced) <=> H2O + dATP + flavodoxin (oxidized) | cytosol | - | - | -
rxn90003 | H+ + dATP + 3-Phosphoglycerate <=> dADP + 1,3-Bisphospho-D-glycerate | cytosol | 2.7.2.3 | - | -
rxn90002 | H+ + 3-Phosphoglycerate + dGTP <=> 1,3-Bisphospho-D-glycerate + dGDP | cytosol | 2.7.2.3 | - | -
rxn10003: phosphopantothenate-cysteine ligase | CTP + L-Cysteine + 4-phosphopantothenate => Phosphate + H+ + CDP + (R)-4'-Phosphopantothenoyl-L-cysteine | cytosol | 6.3.2.5 | - | -
rxn10220: isoheptadecanoyl-phosphatidate cytidylyltransferase | CTP + 1,2-diisoheptadecanoyl-sn-glycerol 3-phosphate <=> PPi + CDP-1,2-diisoheptadecanoylglycerol | cytosol | 2.7.7.41 | - | -
rxn10226: isoheptadecanoyl-CDPdiacylglycerol-serine O-phosphatidyltransferase | L-Serine + CDP-1,2-diisoheptadecanoylglycerol => CMP + H+ + Diisoheptadecanoylphosphatidylserine | cytosol | 2.7.8.8 | - | -
rxn10259: isoheptadecanoyl-CDPdiacylglycerol:sn-glycerol-3-phosphate 3-phosphatidyltransferase | Glycerol-3-phosphate + CDP-1,2-diisoheptadecanoylglycerol => CMP + Diisoheptadecanoylphosphatidylglycerophosphate | cytosol | 2.7.8.5 | - | -
rxn10265: isoheptadecanoyl-Phosphatidylglycerophosphate phosphohydrolase | H2O + Diisoheptadecanoylphosphatidylglycerophosphate => Phosphate + H+ + Diisoheptadecanoylphosphatidylglycerol | cytosol | 3.1.3.27 | - | -
rxn10221: anteisoheptadecanoyl-phosphatidate cytidylyltransferase | CTP + 1,2-dianteisoheptadecanoyl-sn-glycerol 3-phosphate <=> PPi + CDP-1,2-dianteisoheptadecanoylglycerol | cytosol | 2.7.7.41 | - | -
rxn10227: anteisoheptadecanoyl-CDPdiacylglycerol-serine O-phosphatidyltransferase | L-Serine + CDP-1,2-dianteisoheptadecanoylglycerol => CMP + H+ + Dianteisoheptadecanoylphosphatidylserine | cytosol | 2.7.8.8 | - | -
rxn10260: anteisoheptadecanoyl-CDPdiacylglycerol:sn-glycerol-3-phosphate 3-phosphatidyltransferase | Glycerol-3-phosphate + CDP-1,2-dianteisoheptadecanoylglycerol => CMP + Dianteisoheptadecanoylphosphatidylglycerophosphate | cytosol | 2.7.8.5 | - | -
rxn10266: anteisoheptadecanoyl-Phosphatidylglycerophosphate phosphohydrolase | H2O + Dianteisoheptadecanoylphosphatidylglycerophosphate => Phosphate + H+ + Dianteisoheptadecanoylphosphatidylglycerol | cytosol | 3.1.3.27 | - | -
rxn10222: isotetradecanoyl-phosphatidate cytidylyltransferase | CTP + 1,2-diisotetradecanoyl-sn-glycerol 3-phosphate <=> PPi + CDP-1,2-diisotetradecanoylglycerol | cytosol | 2.7.7.41 | - | -
rxn10228: isotetradecanoyl-CDPdiacylglycerol-serine O-phosphatidyltransferase | L-Serine + CDP-1,2-diisotetradecanoylglycerol => CMP + H+ + Diisotetradecanoylphosphatidylserine | cytosol | 2.7.8.8 | - | -
rxn10261: isotetradecanoyl-CDPdiacylglycerol:sn-glycerol-3-phosphate 3-phosphatidyltransferase | Glycerol-3-phosphate + CDP-1,2-diisotetradecanoylglycerol => CMP + Diisotetradecanoylphosphatidylglycerophosphate | cytosol | 2.7.8.5 | - | -
rxn10267: isotetradecanoyl-Phosphatidylglycerophosphate phosphohydrolase | H2O + Diisotetradecanoylphosphatidylglycerophosphate => Phosphate + H+ + Diisotetradecanoylphosphatidylglycerol | cytosol | 3.1.3.27 | - | -
rxn10223: isopentadecanoyl-phosphatidate cytidylyltransferase | CTP + 1,2-diisopentadecanoyl-sn-glycerol 3-phosphate <=> PPi + CDP-1,2-diisopentadecanoylglycerol | cytosol | 2.7.7.41 | - | -
rxn10229: isopentadecanoyl-CDPdiacylglycerol-serine O-phosphatidyltransferase | L-Serine + CDP-1,2-diisopentadecanoylglycerol => CMP + H+ + Diisopentadecanoylphosphatidylserine | cytosol | 2.7.8.8 | - | -
rxn10262: isopentadecanoyl-CDPdiacylglycerol:sn-glycerol-3-phosphate 3-phosphatidyltransferase | Glycerol-3-phosphate + CDP-1,2-diisopentadecanoylglycerol => CMP + Diisopentadecanoylphosphatidylglycerophosphate | cytosol | 2.7.8.5 | - | -
rxn10268: isopentadecanoyl-Phosphatidylglycerophosphate phosphohydrolase | H2O + Diisopentadecanoylphosphatidylglycerophosphate => Phosphate + H+ + Diisopentadecanoylphosphatidylglycerol | cytosol | 3.1.3.27 | - | -
rxn10224: anteisopentadecanoyl-phosphatidate cytidylyltransferase | CTP + 1,2-dianteisopentadecanoyl-sn-glycerol 3-phosphate <=> PPi + CDP-1,2-dianteisopentadecanoylglycerol | cytosol | 2.7.7.41 | - | -
rxn10230: anteisopentadecanoyl-CDPdiacylglycerol-serine O-phosphatidyltransferase | L-Serine + CDP-1,2-dianteisopentadecanoylglycerol => CMP + H+ + Dianteisopentadecanoylphosphatidylserine | cytosol | 2.7.8.8 | - | -